A KEGG organism pathway
Organism: Leclercia sp. Colony189 (Prokaryotes > Bacteria > Enterobacteria > Leclercia)
The steps and any description are KEGG's general ones. This genome's genes are matched to them by orthology.

## Genes
  cysE (GNG29_00580): serine O-acetyltransferase [K00640; EC 2.3.1.30]
  wecA (GNG29_22180): UDP-N-acetylglucosamine--undecaprenyl-phosphate N-acetylglucosaminephosphotransferase [K02851; EC 2.7.8.33, 2.7.8.35]
  rffM (GNG29_22135): lipopolysaccharide N-acetylmannosaminouronosyltransferase [K02852; EC 2.4.1.180]
  wcaI (GNG29_14930): putative colanic acid biosynthesis glycosyltransferase WcaI [K03208]
  wcaJ (GNG29_14915): undecaprenyl-phosphate glucose phosphotransferase [K03606; EC 2.7.8.31]
  wcaF (GNG29_14950): putative colanic acid biosynthesis acetyltransferase WcaF [K03818; EC 2.3.1.-]
  wcaB (GNG29_14970): putative colanic acid biosynthesis acetyltransferase WcaB [K03819; EC 2.3.1.-]
  pgaD (GNG29_05795): biofilm PGA synthesis protein PgaD [K11937]
  GNG29_22145: TDP-N-acetylfucosamine:lipid II N-acetylfucosaminyltransferase [K12582; EC 2.4.1.325]
  wcaE (GNG29_14955): putative colanic acid biosynthesis glycosyltransferase WcaE [K13683; EC 2.4.-.-]
  wcaC (GNG29_14965): putative colanic acid biosynthesis glycosyltransferase WcaC [K13684; EC 2.4.-.-]
  wcaL (GNG29_14900): colanic acid/amylovoran/stewartan biosynthesis glycosyltransferase WcaL/AmsK/CpsK [K16703; EC 2.4.-.-]
  wcaK (GNG29_14905): colanic acid/amylovoran biosynthesis protein WcaK/AmsJ [K16710]
  wcaA (GNG29_14975): putative colanic acid biosynthesis glycosyltransferase WcaA [K25875]

Name of this pathway: Exopolysaccharide biosynthesis - Leclercia sp. Colony189
KEGG pathway ler00543
Class: Metabolism > Glycan biosynthesis and metabolism
